One subsystem of Bdivergens1802A (maureencarey/paradigm), a genome-scale metabolic model of an organism or community that the file does not name: 9 reactions and 18 genes.
The model file names no subsystems; reactions are grouped by the subsystem or pathway that their identifiers have in BiGG, VMH, KEGG or MetaCyc, so a group may be only a fragment of its pathway.

reaction | equation | compartment | EC | gene rule | PMID
Thioredoxin reductase (NADPH) | H+ + NADPH + Oxidized thioredoxin → NADP+ + Reduced thioredoxin | cytosol | 1.6.4.5, 1.8.1.9 | (Bdiv_000950-t42_1-p1 and Bdiv_009640c-t42_1-p1) or (Bdiv_000950-t42_1-p1 and Bdiv_016220-t42_1-p1) or Bdiv_001970c-t42_1-p1 or Bdiv_009640c-t42_1-p1 or Bdiv_016220-t42_1-p1 or Bdiv_021830-t42_1-p1 | -
Glycerol-3-phosphate dehydrogenase (menaquinone-8) | Glycerol 3-phosphate + Menaquinone 8 → Dihydroxyacetone phosphate + Menaquinol 8 | cytosol | - | Bdiv_040430c-t42_1-p1 | -
Succinate dehydrogenase (irreversible) | Ubiquinone-8 + Succinate → Fumarate + Ubiquinol-8 | cytosol | - | (Bdiv_005800c-t42_1-p1 and Bdiv_027810c-t42_1-p1) or Bdiv_005800c-t42_1-p1 or Bdiv_027810c-t42_1-p1 | -
CYO1b | 2 Ferrocytochrome c C42H53FeN8O6S2 + 0.5 O2 → 2 Ferricytochrome c + H2O | cytosol | - | Bdiv_023240c-t42_1-p1 | -
Glycerol-3-phosphate dehydrogenase (ubiquinone-8) | Glycerol 3-phosphate + Ubiquinone-8 → Dihydroxyacetone phosphate + Ubiquinol-8 | cytosol | - | Bdiv_040430c-t42_1-p1 | -
NADH dehydrogenase (ubiquinone-8 ) | H+ + NADH + Ubiquinone-8 → NAD+ + Ubiquinol-8 | cytosol | - | Bdiv_020190c-t42_1-p1 | -
Calcium transport via ABC system | ATP [cytosol] + Calcium [extracellular space] + H2O [cytosol] → ADP [cytosol] + Calcium [cytosol] + H+ [cytosol] + Phosphate [cytosol] | several | 3.6.3.8 | Bdiv_003610c-t42_1-p1 | -
Glycerol-3-phosphate dehydrogenase (demethylmenaquinone-8) | 2-Demethylmenaquinone 8 + Glycerol 3-phosphate → 2-Demethylmenaquinol 8 + Dihydroxyacetone phosphate | cytosol | 1.1.99.5 | Bdiv_040430c-t42_1-p1 | -
ATP synthase (four protons for one ATP) | ADP [cytosol] + 4 H+ [extracellular space] + Phosphate [cytosol] → ATP [cytosol] + H2O [cytosol] + 3 H+ [cytosol] | several | 3.6.3.14 | (Bdiv_011740-t42_1-p1 and Bdiv_027740c-t42_1-p1 and Bdiv_039150c-t42_1-p1) or (Bdiv_011740-t42_1-p1 and Bdiv_033450c-t42_1-p1 and Bdiv_037550c-t42_1-p1) or (Bdiv_011740-t42_1-p1 and Bdiv_037550c-t42_1-p1) or (Bdiv_021110-t42_1-p1 and Bdiv_027740c-t42_1-p1 and Bdiv_039150c-t42_1-p1) or (Bdiv_027340-t42_1-p1 and Bdiv_027740c-t42_1-p1 and Bdiv_039150c-t42_1-p1) or (Bdiv_027340-t42_1-p1 and Bdiv_039150c-t42_1-p1) or (Bdiv_027740c-t42_1-p1 and Bdiv_033450c-t42_1-p1 and Bdiv_039150c-t42_1-p1) or (Bdiv_027740c-t42_1-p1 and Bdiv_039150c-t42_1-p1) | -

Genes: Bdiv_000950-t42_1-p1, Bdiv_009640c-t42_1-p1, Bdiv_016220-t42_1-p1, Bdiv_001970c-t42_1-p1, Bdiv_021830-t42_1-p1, Bdiv_040430c-t42_1-p1, Bdiv_005800c-t42_1-p1, Bdiv_027810c-t42_1-p1, Bdiv_023240c-t42_1-p1, Bdiv_020190c-t42_1-p1, Bdiv_003610c-t42_1-p1, Bdiv_011740-t42_1-p1, Bdiv_027740c-t42_1-p1, Bdiv_039150c-t42_1-p1, Bdiv_033450c-t42_1-p1, Bdiv_037550c-t42_1-p1, Bdiv_021110-t42_1-p1, Bdiv_027340-t42_1-p1

Subsystem: Oxidative Phosphorylation